One subsystem of SRR9220428.asm1 (Gibbons-Lab/2021_microbiome_course_data), a genome-scale metabolic model of an organism or community that the file does not name: 8 reactions and 6 genes.
The model file names no subsystems; reactions are grouped by the subsystem or pathway that their identifiers have in BiGG, VMH, KEGG or MetaCyc, so a group may be only a fragment of its pathway.

1. Benzyl alcohol dehydrogenase, EC 1.1.1.1, 1.1.1.21, 1.1.1.90
   Benzyl alcohol + Nicotinamide adenine dinucleotide ⇌ Benzaldehyde + H+ + Nicotinamide adenine dinucleotide - reduced  (cytosol)
   Genes: k141_60_67

2. Benzaldehyde dehydrogenase, EC 1.2.1.28, 1.2.1.29
   Benzaldehyde + H2O + Nicotinamide adenine dinucleotide ⇌ Benzoate + 2 H+ + Nicotinamide adenine dinucleotide - reduced  (cytosol)
   Genes: k141_179_7

3. Benzylsuccinate synthase, EC 4.1.99.11
   Fumarate + Toluene ⇌ Benzylsuccinate  (cytosol)
   Genes: k141_16_20 and k141_81_153

4. Benzylsuccinate CoA-transferase, EC 2.8.3.15
   Benzylsuccinate + Succinyl-CoA ⇌ Benzylsuccinyl-CoA + Succinate  (cytosol)

5. Benzylsuccinyl-CoA dehydrogenase
   Benzylsuccinyl-CoA + Flavin adenine dinucleotide oxidized ⇌ Flavin adenine dinucleotide reduced + E-Phenylitaconyl-CoA  (cytosol)

6. Phenylitaconyl-CoA hydratase, EC 4.2.1.-
   H2O + E-Phenylitaconyl-CoA ⇌ (Hydroxymethylphenyl)succinyl-CoA  (cytosol)
   Genes: k141_56_100

7. 2-[hydroxy(phenyl)methyl]-succinyl-CoA dehydrogenase
   (Hydroxymethylphenyl)succinyl-CoA + Nicotinamide adenine dinucleotide ⇌ H+ + Nicotinamide adenine dinucleotide - reduced + O-Succinylbenzoyl-CoA  (cytosol)
   Genes: k141_179_117

8. 4-hydroxybenzaldehyde dehydrogenase, EC 1.2.1.28, 1.2.1.64
   4-Hydroxybenzaldehyde + H2O + Nicotinamide adenine dinucleotide ⇌ 4-Hydroxybenzoate + 2 H+ + Nicotinamide adenine dinucleotide - reduced  (cytosol)
   Genes: k141_179_7

Genes: k141_60_67, k141_179_7, k141_16_20, k141_81_153, k141_179_117, k141_56_100

Subsystem: Aromatic Compound degradation